L-valine degradation III (oxidative Stickland reaction) in an organism or community that the file does not name
Subsystem of filtered-Reactions.tbl (DriesClose/Validation-PaRMMoSaHN), a genome-scale metabolic model of an organism or community that the file does not name. It holds 3 reactions and 1 gene.

reaction | equation | compartment | EC | gene rule | PMID
L-Leucine:2-oxoglutarate aminotransferase | 2-Oxoglutarate + L-Leucine ⇌ L-Glutamate + 4MOP | cytosol | 2.6.1.42 | MAHDIM_07335 | -
L-Valine:2-oxoglutarate aminotransferase | 2-Oxoglutarate + L-Valine ⇌ L-Glutamate + 3-Methyl-2-oxobutanoate | cytosol | 2.6.1.42 | MAHDIM_07335 | -
L-Isoleucine:2-oxoglutarate aminotransferase | 2-Oxoglutarate + L-Isoleucine ⇌ L-Glutamate + 3MOP | cytosol | 2.6.1.42 | MAHDIM_07335 | -